Generated by homology with MetaCyc database (JunGeng/Microbiota-D3): pyrimidine deoxyribonucleosides degradation
Organism: Turicibacter sanguinis
3 reactions and 2 genes.

1. 2'-deoxycytidine deaminase (CYTIDEAM-RXN), EC 3.5.4.5
   2'-deoxycytidine + H+ + H2O -> ammonium + 2'-deoxyuridine  (system)
   Genes: WP_055276331.1
   Rhea 13434; KEGG R02485

2. uracil phosphorylase;2'-deoxyuridine phosphorylase (URA-PHOSPH-RXN), EC 2.4.2.3, 2.4.2.2
   2'-deoxyuridine + phosphate <-> 2-deoxy-alpha-D-ribose 1-phosphate + uracil  (system)
   Genes: WP_055242020.1
   Rhea 22827; KEGG R02484

3. thymidine phosphorylase (THYM-PHOSPH-RXN), EC 2.4.2.2, 2.4.2.4
   phosphate + thymidine <-> 2-deoxy-alpha-D-ribose 1-phosphate + thymine  (system)
   Genes: WP_055242020.1
   Rhea 16040; KEGG R01570

Genes: WP_055276331.1, WP_055242020.1